AGORA 1.03 Clostridium cadaveris AGR2141: Galactose metabolism
Organism: Clostridium cadaveris AGR2141
7 reactions and 11 genes.

1. galactose-6-phosphate isomerase
   6-Phospho-D-galactose <=> D-Tagatose 6-phosphate  (cytosol)
   Genes: g.208696.CDS.381 or g.208696.CDS.2

2. UTP-Glucose-1-Phosphate Uridylyltransferase
   D-Glucose 1-phosphate + proton + UTP <=> Diphosphate + UDPglucose  (cytosol)
   Genes: g.208696.CDS.1703 or g.208696.CDS.2047

3. UDPglucose 4-Epimerase, EC 5.1.3.2
   UDPglucose <=> UDP-D-galactose(2-)  (cytosol)
   Genes: g.208696.CDS.2755

4. Galactose-1-Phosphate Uridylyltransferase, EC 2.7.7.10, 2.7.7.64
   (2R,3R,4S,5R,6R)-3,4,5-trihydroxy-6-(hydroxymethyl)oxan-2-yl phosphate + proton + UTP <=> Diphosphate + UDP-D-galactose(2-)  (cytosol)
   Genes: g.208696.CDS.713

5. b-galactosidase, EC 3.2.1.108, 3.2.1.23
   Water + Lactose => D-Galactose + D-glucose  (cytosol)
   Genes: g.208696.CDS.1871 or g.208696.CDS.1871

6. Galactokinase
   ATP + D-Galactose => ADP + (2R,3R,4S,5R,6R)-3,4,5-trihydroxy-6-(hydroxymethyl)oxan-2-yl phosphate + proton  (cytosol)
   Genes: g.208696.CDS.1179 or g.208696.CDS.3050

7. Tagatose-bisphosphate aldolase, EC 4.1.2.40
   D-Tagatose 1,6-biphosphate <=> Dihydroxyacetone phosphate + Glyceraldehyde 3-phosphate  (cytosol)
   Genes: g.208696.CDS.2867 or g.208696.CDS.688

Genes: g.208696.CDS.381, g.208696.CDS.2, g.208696.CDS.1179, g.208696.CDS.3050, g.208696.CDS.713, g.208696.CDS.1703, g.208696.CDS.2047, g.208696.CDS.1871, g.208696.CDS.2867, g.208696.CDS.688, g.208696.CDS.2755